One subsystem of AGORA2 Escherichia coli DEC15B, a genome-scale metabolic model of Escherichia coli DEC15B, version 2.01: 28 reactions and 17 genes.

1. oxidoreductase, EC 1.14.13.-
   2-Octaprenyl-3-methyl-6-methoxy-1,4-benzoquinone + NADPH + O2 → H2O + NADP+ + 2-Octaprenyl-3-methyl-5-hydroxy-6-methoxy-1,4-benzoquinone  (cytosol)
   Genes: 868207.3.508_16.peg

2. 3-demethylubiquinone-9 3-o-methyltransferase, EC 2.1.1.64
   S-Adenosyl-L-methionine + 2-Octaprenyl-3-methyl-5-hydroxy-6-methoxy-1,4-benzoquinone ⇌ S-Adenosyl-L-homocysteine + Ubiquinone-8  (cytosol)
   Genes: 868207.3.2606_11.peg or 868207.3.2606_11.peg

3. S-adenosylmethione,2-demthylmenaquinone methyltransferase (menaquinone 7)
   S-Adenosyl-L-homocysteine + Menaquinol 7 + NADP+ → 2-Demethylmenaquinone 7 + S-Adenosyl-L-methionine + NADPH  (cytosol)

4. 1,4-dihydroxy-2-naphthoate polyprenyltransferase, EC 2.5.1.74
   2-Demethylmenaquinone 7 + CO2 + NADH + Diphosphate → 1,4-Dihydroxy-2-naphthoate + all-trans-Heptaprenyl diphosphate + NAD+  (cytosol)

5. 1,4-dihydroxy-2-naphthoate octaprenyltransferase
   1,4-Dihydroxy-2-naphthoate + all-trans-Octaprenyl diphosphate → 2-Demethylmenaquinone 8 + CO2 + H+ + Diphosphate  (cytosol)
   Genes: 868207.3.4591.peg

6. S-adenosylmethione:2-demthylmenaquinone methyltransferase (menaquinone 8)
   2-Demethylmenaquinone 8 + S-Adenosyl-L-methionine ⇌ S-Adenosyl-L-homocysteine + H+ + Menaquinone 8  (cytosol)
   Genes: 868207.3.4445.peg

7. 1,4-dihydroxy-2-naphthoate octaprenyltransferase, EC 2.5.1.74
   1,4-Dihydroxy-2-naphthoate + H+ + all-trans-Octaprenyl diphosphate → 2-Demethylmenaquinol 8 + CO2 + Diphosphate  (cytosol)

8. S-adenosylmethione:2-demthylmenaquinole methyltransferase (menaquinone 8), EC 2.1.1.163
   2-Demethylmenaquinol 8 + S-Adenosyl-L-methionine → S-Adenosyl-L-homocysteine + H+ + Menaquinol 8  (cytosol)

9. 3-Dimethylubiquinonol 3-methyltransferase, EC 2.1.1.64
   2-Octaprenyl-3-methyl-5-hydroxy-6-methoxy-1,4-benzoquinol + S-Adenosyl-L-methionine → S-Adenosyl-L-homocysteine + H+ + Ubiquinol-8  (cytosol)

10. 2-octaprenyl-6-hydroxyphenol methylase, EC 2.1.1.222, 2.1.1.64
   2-Octaprenyl-6-hydroxyphenol + S-Adenosyl-L-methionine → 2-Octaprenyl-6-methoxyphenol + S-Adenosyl-L-homocysteine + H+  (cytosol)
   Genes: 868207.3.2606_11.peg or 868207.3.2606_11.peg

11. 2-octaprenyl-6-methoxyphenol hydroxylase, EC 1.14.13.-
   2-Octaprenyl-6-methoxyphenol + O2 → 2-Octaprenyl-6-methoxy-1,4-benzoquinone + H2O  (cytosol)
   Genes: 868207.3.3255.peg

12. 2-octaprenyl-6-methoxyphenol hydroxylase (anaerobic), EC 1.14.13.-
   2-Octaprenyl-6-methoxyphenol + 2 ATP + 3 H2O + NAD+ → 2-Octaprenyl-6-methoxy-1,4-benzoquinol + 2 ADP + 3 H+ + NADH + 2 phosphate  (cytosol)

13. 2-Octaprenyl-6-methoxy-benzoquinol methylase, EC 2.1.1.201
   2-Octaprenyl-6-methoxy-1,4-benzoquinol + S-Adenosyl-L-methionine → 2-Octaprenyl-3-methyl-6-methoxy- 1,4-benzoquinol + S-Adenosyl-L-homocysteine + H+  (cytosol)

14. 2-Octaprenyl-3-methyl-6-methoxy-1,4-benzoquinol hydroxylase (anaerobic), EC 1.14.13.-
   2-Octaprenyl-3-methyl-6-methoxy- 1,4-benzoquinol + 2 ATP + 3 H2O + NAD+ → 2-Octaprenyl-3-methyl-5-hydroxy-6-methoxy-1,4-benzoquinol + 2 ADP + 3 H+ + NADH + 2 phosphate  (cytosol)

15. Chorismate pyruvate lyase, EC 4.1.3.40
   chorismate → 4-hydroxybenzoate + Pyruvate  (cytosol)
   Genes: 868207.3.4713_1.peg

16. Hydroxybenzoate octaprenyltransferase, EC 2.5.1.39
   4-hydroxybenzoate + all-trans-Octaprenyl diphosphate → 3-Octaprenyl-4-hydroxybenzoate + Diphosphate  (cytosol)
   Genes: 868207.3.4714_4.peg

17. Octaprenyl-hydroxybenzoate decarboxylase, EC 4.1.1.-
   3-Octaprenyl-4-hydroxybenzoate + H+ → 2-Octaprenylphenol + CO2  (cytosol)
   Genes: 868207.3.4453_6.peg

18. R04987, EC 1.14.13.-
   2-Octaprenylphenol + H+ + NADPH + O2 → 2-Octaprenyl-6-hydroxyphenol + H2O + NADP+  (cytosol)
   Genes: 868207.3.3254.peg

19. 2-Octaprenylphenol hydroxylase (anaerobic)
   2-Octaprenylphenol + 2 ATP + 3 H2O + NAD+ → 2-Octaprenyl-6-hydroxyphenol + 2 ADP + 3 H+ + NADH + 2 phosphate  (cytosol)

20. 2 succinyl 6 hydroxy 2 4 cyclohexadiene 1 carboxylate synthase, EC 4.2.99.20, 2.2.1.9
   2-Oxoglutarate + H+ + Isochorismate ⇌ 2-Succinyl-6-hydroxy-2,4-cyclohexadiene-1-carboxylate + CO2 + Pyruvate  (cytosol)

21. O-succinylbenzoate-CoA synthase, EC 4.2.1.-
   2-Succinyl-6-hydroxy-2,4-cyclohexadiene-1-carboxylate → H2O + o-Succinylbenzoate  (cytosol)
   Genes: 868207.3.2633.peg

22. o-succinylbenzoate-CoA ligase, EC 6.2.1.26
   ATP + CoA + o-Succinylbenzoate → AMP + Diphosphate + O-Succinylbenzoyl-CoA  (cytosol)
   Genes: 868207.3.2632.peg

23. 1,4-dihydroxy-2-naphthoyl-CoA synthase
   H+ + O-Succinylbenzoyl-CoA → 1,4-Dihydroxy-2-naphthoyl-CoA + H2O  (cytosol)
   Genes: BE29_RS12150

24. 1,4-dihydroxy-2-naphthoyl-CoA hydrolase
   1,4-Dihydroxy-2-naphthoyl-CoA + H2O → CoA + 1,4-Dihydroxy-2-naphthoate + H+  (cytosol)
   Genes: 868207.3.1850.peg

25. naphthoate synthase, EC 4.1.3.36
   O-Succinylbenzoyl-CoA → CoA + 1,4-Dihydroxy-2-naphthoate  (cytosol)
   Genes: 868207.3.2634.peg

26. isochorismate synthase, EC 5.4.99.6
   chorismate ⇌ Isochorismate  (cytosol)
   Genes: 868207.3.2637.peg

27. 2-succinyl-5-enolpyruvyl-6-hydroxy-3-cyclohexene-1-carboxylic-acid synthase, EC 2.2.1.9
   2-Oxoglutarate + H+ + Isochorismate → 2-Succinyl-5-enolpyruvyl-6-hydroxy-3-cyclohexene-1-carboxylate + CO2  (cytosol)
   Genes: 868207.3.2636.peg

28. 2-succinyl-6-hydroxy-2,4-cyclohexadiene-1-carboxylate synthase, EC 4.2.99.20
   2-Succinyl-5-enolpyruvyl-6-hydroxy-3-cyclohexene-1-carboxylate → 2-Succinyl-6-hydroxy-2,4-cyclohexadiene-1-carboxylate + Pyruvate  (cytosol)
   Genes: 868207.3.2635.peg

Genes: 868207.3.508_16.peg, 868207.3.3255.peg, 868207.3.4445.peg, 868207.3.4713_1.peg, 868207.3.4591.peg, BE29_RS12150, 868207.3.2606_11.peg, 868207.3.4714_4.peg, 868207.3.2637.peg, 868207.3.1850.peg, 868207.3.3254.peg, 868207.3.2634.peg, 868207.3.4453_6.peg, 868207.3.2636.peg, 868207.3.2635.peg, 868207.3.2632.peg, 868207.3.2633.peg

Subsystem: Ubiquinone and other terpenoid-quinone biosynthesis